Cardiolipin Biosynthesis CL(a-13:0/i-14:0/a-13:0/i-17:0) (SMP0045927, PW046833)

Organism: Homo sapiens
Category: Disease

Summary:
Cardiolipin (CL) is an important component of the inner mitochondrial membrane where it constitutes about 20% of the total lipid composition. It is essential for the optimal function of numerous enzymes that are involved in mitochondrial energy metabolism. (Wikipedia) Cardiolipin biosynthesis occurs mainly in the mitochondria, but there also exists an alternative synthesis route for CDP-diacylglycerol that takes place in the endoplasmic reticulum. This second route may supplement this pathway. All membrane-localized enzymes are coloured dark green in the image. First, dihydroxyacetone phosphate (or glycerone phosphate) from glycolysis is used by the cytosolic enzyme glycerol-3-phosphate dehydrogenase [NAD(+)] to synthesize sn-glycerol 3-phosphate. Second, the mitochondrial outer membrane enzyme glycerol-3-phosphate acyltransferase esterifies an acyl-group to the sn-1 position of sn-glycerol 3-phosphate to form 1-acyl-sn-glycerol 3-phosphate (lysophosphatidic acid or LPA). Third, the enzyme 1-acyl-sn-glycerol-3-phosphate acyltransferase converts LPA into phosphatidic acid (PA or 1,2-diacyl-sn-glycerol 3-phosphate) by esterifying an acyl-group to the sn-2 position of the glycerol backbone. PA is then transferred to the inner mitochondrial membrane to continue cardiolipin synthesis. Fourth, magnesium-dependent phosphatidate cytidylyltransferase catalyzes the conversion of PA into CDP-diacylglycerol. Fifth, CDP-diacylglycerol--glycerol-3-phosphate 3-phosphatidyltransferase synthesizes phosphatidylglycerophosphate (PGP). Sixth, phosphatidylglycerophosphatase and protein-tyrosine phosphatase dephosphorylates PGP to form phosphatidylglycerol (PG). Last, cardiolipin synthase catalyzes the synthesis of cardiolipin by transferring a phosphatidyl group from a second CDP-diacylglycerol to PG. It requires a divalent metal cation cofactor. Newly synthesized cardiolipins undergo remodeling, a process carried out by the enzyme tafazzin. A mutated tafazzin gene disrupts this post-synthetic remodeling and causes Barth syndrome (BTHS), an X-linked human disease (PMID: 16973164). BTHS patients seem to lack acyl specificity and consequently, many potential cardiolipin species can exist (PMID: 16226238).

Reactions:
1. NADH + Dihydroxyacetone phosphate + Hydrogen Ion => NAD + Glycerol 3-phosphate; enzyme: Glycerol-3-phosphate dehydrogenase [NAD(+)], cytoplasmic (GPD1)
2. Anteisotridecanoyl-CoA + Glycerol 3-phosphate => Coenzyme A + LPA(a-13:0/0:0); enzyme: Glycerol-3-phosphate acyltransferase 1, mitochondrial (GPAM)
3. LPA(a-13:0/0:0) + Isotetradecanoyl-CoA => Coenzyme A + PA(a-13:0/i-14:0); enzyme: 1-acyl-sn-glycerol-3-phosphate acyltransferase epsilon (AGPAT5)
4. Cytidine triphosphate + PA(a-13:0/i-14:0) => CDP-DG(a-13:0/i-14:0) + Pyrophosphate; enzyme: Phosphatidate cytidylyltransferase 2 (CDS2); EC 2.7.7.41
5. CDP-DG(a-13:0/i-14:0) + Glycerol 3-phosphate => Cytidine monophosphate + PGP(a-13:0/i-14:0); enzyme: CDP-diacylglycerol--glycerol-3-phosphate 3-phosphatidyltransferase, mitochondrial (PGS1); EC 2.7.8.5
6. Water + PGP(a-13:0/i-14:0) => PG(a-13:0/i-14:0) + Phosphate; enzyme: Phosphatidylglycerophosphatase and protein-tyrosine phosphatase 1 (PTPMT1)
7. CDP-DG(a-13:0/i-17:0) + PG(a-13:0/i-14:0) => Cytidine monophosphate + CL(a-13:0/i-14:0/a-13:0/i-17:0); enzyme: Cardiolipin synthase (CRLS1)

Linked pathways:
Glycolysis via Dihydroxyacetone phosphate

Proteins:
Phosphatidate cytidylyltransferase 2 (CDS2, O95674); Cardiolipin synthase (CRLS1, Q9UJA2); CDP-diacylglycerol--glycerol-3-phosphate 3-phosphatidyltransferase, mitochondrial (PGS1, Q32NB8); Glycerol-3-phosphate acyltransferase 1, mitochondrial (GPAM, Q9HCL2); Glycerol-3-phosphate dehydrogenase [NAD(+)], cytoplasmic (GPD1, P21695); Phosphatidylglycerophosphatase and protein-tyrosine phosphatase 1 (PTPMT1, Q8WUK0); 1-acyl-sn-glycerol-3-phosphate acyltransferase epsilon (AGPAT5, Q9NUQ2)

Metabolites:
Anteisotridecanoyl-CoA; CDP-DG(a-13:0/i-14:0); CDP-DG(a-13:0/i-17:0); CL(a-13:0/i-14:0/a-13:0/i-17:0); Coenzyme A; Cytidine monophosphate; Cytidine triphosphate; Dihydroxyacetone phosphate; Glycerol 3-phosphate; Hydrogen Ion; Isotetradecanoyl-CoA; LPA(a-13:0/0:0); NAD; NADH; PA(a-13:0/i-14:0); PG(a-13:0/i-14:0); PGP(a-13:0/i-14:0); Phosphate; Pyrophosphate; Water

References:
PMID 16678169, PMID 21173190, PMID 22409430, PMID 18238778, PMID 16460752, PMID 24549054, PMID 7772607, PMID 14702039, PMID 17974005